One subsystem of AGORA2 Escherichia coli KTE225, a genome-scale metabolic model of Escherichia coli KTE225, version 2.01: 29 reactions and 33 genes.

reaction | equation | compartment | EC | gene rule | PMID
4-amino-4-deoxychorismate synthase | chorismate + L-glutamine → 4-amino-4-deoxychorismate + L-glutamate | cytosol | 2.6.1.85 | 1181771.3.3270_22.peg or 1181771.3.75_21.peg | -
4-aminobenzoate synthase | 4-amino-4-deoxychorismate → 4-Aminobenzoate + H+ + Pyruvate | cytosol | 4.1.3.38 | 1181771.3.2447.peg | -
dihydropteroate synthase | 2-Amino-4-hydroxy-6-hydroxymethyl-7,8-dihydropteridine + 4-Aminobenzoate → Dihydropteroate + H2O | cytosol | 2.5.1.15 | (WP_000764731.1 or A17O_RS01030) or WP_000445212.1 | -
dihydrofolate synthase | ATP + Dihydropteroate + L-glutamate → ADP + 7,8-Dihydrofolate + H+ + phosphate | cytosol | 6.3.2.12 | 1181771.3.3929_11_19.peg | -
dihydrofolate reductase | 7,8-Dihydrofolate + NADP+ ⇌ Folate + NADPH | cytosol | 1.5.1.3 | A17O_RS09610 or (A17O_RS0124930 or WP_000624375.1) | -
Dihydrofolate Reductase | 7,8-Dihydrofolate + H+ + NADPH ⇌ NADP+ + 5,6,7,8-Tetrahydrofolate | cytosol | 1.5.1.3 | 1181771.3.1303_12.peg or 1181771.3.4242_12.peg | -
5-Formyltetrahydrofolate:L-glutamate N-formiminotransferase | 5-formyltetrahydrofolate(2-) + L-glutamate ⇌ H+ + N-Formyl-L-glutamate + 5,6,7,8-Tetrahydrofolate | cytosol | - | WP_000004443.1 or A17O_RS24065 | -
TetrahydrofolateL-glutamate gamma-ligase (ADP-forming) | ATP + L-glutamate + 5,6,7,8-Tetrahydrofolate → ADP + H+ + phosphate + Tetrahydrofolyl-[Glu](2) | cytosol | 6.3.2.17 | 1181771.3.3929_11_19.peg | -
Glutamate formiminotransferase (EC 2.1.2.5) @ Glutamate formyltransferase | 5-Formiminotetrahydrofolate + L-glutamate ⇌ N-Formimidoyl-L-glutamate + H+ + 5,6,7,8-Tetrahydrofolate | cytosol | 2.1.2.5 | WP_000004443.1 or A17O_RS24065 | -
Glycine Cleavage System | Glycine + NAD+ + 5,6,7,8-Tetrahydrofolate → CO2 + 5,10-Methylenetetrahydrofolate + NADH + Ammonium | cytosol | 2.1.2.10 | A17O_RS04625 or WP_001028614.1 | -
methylenetetrahydrofolate reductase NADPH2 | 5-Methyltetrahydrofolate + NADP+ ⇌ 2 H+ + 5,10-Methylenetetrahydrofolate + NADPH | cytosol | 1.5.1.20 | A17O_RS20670 or WP_000007512.1 | -
Methylenetetrahydrofolate Dehydrogenase (NADP) | 5,10-Methylenetetrahydrofolate + NADP+ ⇌ 5,10-Methenyltetrahydrofolate + NADPH | cytosol | 1.5.1.5 | A17O_RS15405 and A17O_RS15405 | -
aminomethyltransferase | 5-formyltetrahydrofolate(2-) + H+ ⇌ H2O + 5,10-Methenyltetrahydrofolate | cytosol | - | WP_001028614.1 or A17O_RS04625 | -
Methenyltetrahydrofolate Cyclohydrolase | H2O + 5,10-Methenyltetrahydrofolate ⇌ 10-Formyltetrahydrofolate + H+ | cytosol | 3.5.4.9 | A17O_RS15405 and A17O_RS15405 | -
Folylpolyglutamate Synthetase (10Fthf) | 10-Formyltetrahydrofolate + ATP + 4 L-glutamate → 10-formyltetrahydrofolate-[Glu](5) + ADP + 3 H2O + H+ + phosphate | cytosol | 6.3.2.17 | A17O_RS05405 and A17O_RS05405 | -
formyltetrahydrofolate deformylase | 10-Formyltetrahydrofolate + H2O → Formate + H+ + 5,6,7,8-Tetrahydrofolate | cytosol | 3.5.1.10 | WP_000555849.1 or A17O_RS11590 | -
rxn03005 | N2-Formyl-N1-(5-phospho-D-ribosyl)glycinamide + 2 H+ + 5,6,7,8-Tetrahydrofolate ⇌ N1-(5-Phospho-D-ribosyl)glycinamide + H2O + 5,10-Methenyltetrahydrofolate | cytosol | - | WP_001028614.1 or A17O_RS04625 | -
dihydropteroate synthase | 2-Amino-4-hydroxy-6-hydroxymethyl-7,8-dihydropteridine diphosphate + 4-Aminobenzoate → Dihydropteroate + Diphosphate | cytosol | 2.5.1.15 | 1181771.3.4864.peg | -
alkaline phosphatase (Dihydroneopterin) | 7,8-dihydroneopterin 3-triphosphate(4-) + 3 H2O → Dihydroneopterin + 2 H+ + 3 phosphate | cytosol | 3.1.3.1 | WP_000814390.1 or A17O_RS16140 | -
dihydroneopterin aldolase | Dihydroneopterin → 2-Amino-4-hydroxy-6-hydroxymethyl-7,8-dihydropteridine + glycolaldehyde | cytosol | 4.1.2.25 | 1181771.3.4743_7.peg | -
2-amino-4-hydroxy-6-hydroxymethyldihydropteridine diphosphokinase | 2-Amino-4-hydroxy-6-hydroxymethyl-7,8-dihydropteridine + ATP → 2-Amino-4-hydroxy-6-hydroxymethyl-7,8-dihydropteridine diphosphate + AMP + H+ | cytosol | 2.7.6.3 | 1181771.3.1398.peg | -
Meso-diaminopimelate D-dehydrogenase | meso-2,6-Diaminoheptanedioate + H2O + NADP+ ⇌ H+ + L-2-Amino-6-oxopimelate + NADPH + Ammonium | cytosol | 1.4.1.16 | 1181771.3.4443.peg | -
Dihydroneopterin triphosphate pyrophosphatase | 7,8-dihydroneopterin 3-triphosphate(4-) + H2O → Dihydroneopterin monophosphate + H+ + Diphosphate | cytosol | 3.6.1.- | - | -
Dihydroneopterin monophosphate dephosphorylase | Dihydroneopterin monophosphate + H2O → Dihydroneopterin + phosphate | cytosol | 3.6.1.- | - | -
5-Formethyltetrahydrofolate Cyclo-Ligase | 5-formyltetrahydrofolate(2-) + ATP → ADP + 5,10-Methenyltetrahydrofolate + phosphate | cytosol | 6.3.3.2 | A17O_RS02525 or WP_000192751.1 | -
GTP 7, 8-8, 9-Dihydrolase | GTP + H2O → Formamidopyrimidine nucleoside triphosphate | cytosol | 3.5.4.16 | A17O_RS06210 or (WP_001065715.1 or A17O_RS22000) | -
Formamidopyrimidine Nucleoside Triphosphate 7, 8-8, 9-Dihydrolase | Formamidopyrimidine nucleoside triphosphate + H2O → 2,5-Diaminopyrimidine nucleoside triphosphate + Formate + H+ | cytosol | 3.5.4.16 | A17O_RS06210 or (A17O_RS22000 or WP_001065715.1) | -
GTP 7, 8-8, 9-Dihydrolase | 2,5-Diaminopyrimidine nucleoside triphosphate → 2,5-Diamino-6-(5-triphosphoryl-3,4-trihydroxy-2-oxopentyl)- amino-4-oxopyrimidine | cytosol | 3.5.4.16 | A17O_RS06210 or (WP_001065715.1 or A17O_RS22000) | -
2-Amino-4-Hydroxy-6- (Erythro-1, 2, 3-Trihydroxypropyl) Dihydropteridine Triphosphate 7, 8-8, 9-Dihydrolase | 7,8-dihydroneopterin 3-triphosphate(4-) + H2O → 2,5-Diamino-6-(5-triphosphoryl-3,4-trihydroxy-2-oxopentyl)- amino-4-oxopyrimidine | cytosol | 3.5.4.16 | A17O_RS06210 or (WP_001065715.1 or A17O_RS22000) | -

Subsystem: Folate metabolism